Glycolysis / Gluconeogenesis in an organism or community that the file does not name
Subsystem of Vculicisfloridensis (maureencarey/paradigm), a genome-scale metabolic model of an organism or community that the file does not name. It holds 15 reactions and 15 genes.
The model file names no subsystems; reactions are grouped by the subsystem or pathway that their identifiers have in BiGG, VMH, KEGG or MetaCyc, so a group may be only a fragment of its pathway.

- Dihydroxyacetone phosphate => Glyceraldehyde 3-phosphate in the cytosol. Triose-phosphate isomerase (EC 5.3.1.1), encoded by VCUG_01530-t26_1-p1 or VCUG_02335-t26_1-p1.
- Glyceraldehyde 3-phosphate + NAD+ + Phosphate => 3-Phospho-D-glyceroyl phosphate + H+ + NADH in the cytosol. Glyceraldehyde-3-phosphate dehydrogenase (EC 1.2.1.12, 1.2.1.59), encoded by VCUG_01532-t26_1-p1.
- 3-Phospho-D-glyceroyl phosphate => 2 3 Disphospho D glycerate + H+ in the cytosol. Diphosphoglyceromutase (EC 5.4.2.4), encoded by VCUG_01467-t26_1-p1.
- 3-Phospho-D-glyceroyl phosphate + H2O => 3-Phospho-D-glycerate + H+ + Phosphate in the cytosol. Acylphosphatase (EC 3.6.1.7), no gene assigned.
- 3-Phospho-D-glycerate + ATP => 3-Phospho-D-glyceroyl phosphate + ADP in the cytosol. Phosphoglycerate kinase (EC 2.7.2.3), encoded by VCUG_01530-t26_1-p1.
- Alpha-D-glucose + ATP => ADP + Alpha-D-glucose 6 phosphate + H+ in the cytosol. Glucokinase/hexokinase (glc-A) (EC 2.7.1.2, 2.7.1.1), encoded by VCUG_01072-t26_1-p1.
- D-Glycerate 2-phosphate => H2O + Phosphoenolpyruvate in the cytosol. Enolase (EC 4.2.1.11), encoded by VCUG_02205-t26_1-p1.
- ADP + H+ + Phosphoenolpyruvate => ATP + Pyruvate in the cytosol. Pyruvate kinase (EC 2.7.1.40), encoded by VCUG_00480-t26_1-p1.
- CoA + NAD+ + Pyruvate => Acetyl-CoA + CO2 + NADH in the cytosol. Pyruvate dehydrogenase (EC 1.2.4.1, 1.8.1.4, 1.2.1.51, 2.3.1.12), encoded by (VCUG_00243-t26_1-p1 and VCUG_01657-t26_1-p1) or VCUG_00243-t26_1-p1.
- ATP + D-Glucose => ADP + D-Glucose 6-phosphate + H+ in the cytosol. Hexokinase (D-glucose:ATP) (EC 2.7.1.2, 2.7.1.1), encoded by VCUG_00438-t26_1-p1 or VCUG_00811-t26_1-p1.
- D-Glucose 6-phosphate => D-Fructose 6-phosphate in the cytosol. Glucose-6-phosphate isomerase (EC 5.3.1.9), encoded by VCUG_00833-t26_1-p1.
- ATP + D-Fructose 6-phosphate => ADP + D-Fructose 1,6-bisphosphate + H+ in the cytosol. Phosphofructokinase (EC 2.7.1.11), encoded by (VCUG_01906-t26_1-p1 and VCUG_01906-t26_1-p1) or VCUG_01906-t26_1-p1 or VCUG_02640-t26_1-p1.
- D-Glycerate 2-phosphate => 3-Phospho-D-glycerate in the cytosol. Phosphoglycerate mutase (EC 5.4.2.11, 5.4.2.12, 5.4.2.1), encoded by VCUG_01467-t26_1-p1.
- Ethanol + NADP+ => Acetaldehyde + H+ + NADPH in the cytosol. Alcohol dehydrogenase (ethanol, NADP) (EC 1.1.1.71, 1.1.1.2), encoded by VCUG_01409-t26_1-p1.
- ATP + D-Glucose => ADP + Beta D glucose 6 phosphate + H+ in the cytosol. Glucokinase (EC 2.7.1.2), encoded by VCUG_01072-t26_1-p1.

Genes: VCUG_01906-t26_1-p1, VCUG_02640-t26_1-p1, VCUG_00480-t26_1-p1, VCUG_01530-t26_1-p1, VCUG_02335-t26_1-p1, VCUG_01072-t26_1-p1, VCUG_02205-t26_1-p1, VCUG_01532-t26_1-p1, VCUG_00438-t26_1-p1, VCUG_00811-t26_1-p1, VCUG_01467-t26_1-p1, VCUG_01409-t26_1-p1, VCUG_00833-t26_1-p1, VCUG_00243-t26_1-p1, VCUG_01657-t26_1-p1